Pathway: Metabolic pathways - Enterobacter mori (part 5 of 10)
KEGG pathway emor01100
Organism: Enterobacter mori (Prokaryotes > Bacteria > Enterobacteria > Enterobacter)
Projected from a reference pathway through KEGG orthologs, so not all of it need apply to this organism.

## Glycine cleavage system (module M00621, complete in this genome)
Step 2: [Protein]-S8-aminomethyldihydrolipoyllysine + Tetrahydrofolate <=> Dihydrolipoylprotein + 5,10-Methylenetetrahydrofolate + Ammonia (R04125, EC 2.1.2.10). Catalysed by glycine cleavage system T protein (aminomethyltransferase): gcvT (L6Y89_17895).
Step 3: Dihydrolipoylprotein <=> Lipoylprotein. Dihydrolipoylprotein + NAD+ <=> Lipoylprotein + NADH + H+ (R03815, EC 1.8.1.4). Catalysed by dihydrolipoyl dehydrogenase: lpdA.
Step 4: From the substrate of step 2: Glycine + Tetrahydrofolate <=> Ammonia + 5,10-Methylenetetrahydrofolate. Glycine + Tetrahydrofolate + NAD+ <=> 5,10-Methylenetetrahydrofolate + Ammonia + CO2 + NADH + H+ (R01221, EC 1.4.1.27). Catalysed by glycine cleavage system P protein (glycine dehydrogenase): gcvP; dihydrolipoyl dehydrogenase: lpdA; glycine cleavage system T protein (aminomethyltransferase): gcvT; glycine cleavage system H protein: gcvH (L6Y89_17890).

## Galactose degradation, Leloir pathway, galactose => alpha-D-glucose-1P (module M00632, complete in this genome)
Step 1: D-Galactose <=> alpha-D-Galactose (R10619, EC 5.1.3.3). Catalysed by aldose 1-epimerase: galM (L6Y89_06395).
Step 2: alpha-D-Galactose <=> alpha-D-Galactose 1-phosphate. ATP + alpha-D-Galactose <=> ADP + alpha-D-Galactose 1-phosphate (R01092, EC 2.7.1.6). Catalysed by galactokinase: galK (L6Y89_06400).
Step 3: alpha-D-Galactose 1-phosphate + UDP-glucose <=> UDP-alpha-D-galactose + D-Glucose 1-phosphate. UDP-glucose + alpha-D-Galactose 1-phosphate <=> D-Glucose 1-phosphate + UDP-alpha-D-galactose (R00955, EC 2.7.7.12). Catalysed by UDPglucose--hexose-1-phosphate uridylyltransferase: galT (L6Y89_06405).
Step 4: UDP-alpha-D-galactose <=> UDP-glucose. UDP-glucose <=> UDP-alpha-D-galactose (R00291, EC 5.1.3.2). Catalysed by UDP-glucose 4-epimerase: galE (L6Y89_06410).

## Leucine biosynthesis, 2-oxoisovalerate => 2-oxoisocaproate (module M00432, complete in this genome)
Step 1: 3-Methyl-2-oxobutanoic acid + Acetyl-CoA <=> alpha-Isopropylmalate. alpha-Isopropylmalate + CoA <=> Acetyl-CoA + 3-Methyl-2-oxobutanoic acid + H2O (R01213, EC 2.3.3.13). Catalysed by 2-isopropylmalate synthase: leuA (L6Y89_03430), leuA (L6Y89_16815).
Step 2: alpha-Isopropylmalate => (2R,3S)-3-Isopropylmalate. alpha-Isopropylmalate <=> 2-Isopropylmaleate + H2O (R03968, EC 4.2.1.33). Catalysed by 3-isopropylmalate/(R)-2-methylmalate dehydratase large subunit: leuC (L6Y89_03420), L6Y89_16595; 3-isopropylmalate/(R)-2-methylmalate dehydratase small subunit: leuD (L6Y89_03415), L6Y89_16590. Then: (2R,3S)-3-Isopropylmalate <=> 2-Isopropylmaleate + H2O (R04001, EC 4.2.1.33). Catalysed by 3-isopropylmalate/(R)-2-methylmalate dehydratase large subunit: leuC, L6Y89_16595; 3-isopropylmalate/(R)-2-methylmalate dehydratase small subunit: leuD, L6Y89_16590.
Step 3: (2R,3S)-3-Isopropylmalate <=> 4-Methyl-2-oxopentanoate. (2R,3S)-3-Isopropylmalate + NAD+ <=> (2S)-2-Isopropyl-3-oxosuccinate + NADH + H+ (R04426, EC 1.1.1.85). Catalysed by 3-isopropylmalate dehydrogenase: leuB (L6Y89_03425). Then: 4-Methyl-2-oxopentanoate + CO2 <=> (2S)-2-Isopropyl-3-oxosuccinate (R01652). Non-enzymatic.

## Fatty acid biosynthesis, initiation (module M00082, complete in this genome)
Step 1: Acetyl-CoA <=> Malonyl-CoA. ATP + Acetyl-CoA + HCO3- <=> ADP + Orthophosphate + Malonyl-CoA (R00742, EC 6.4.1.2). Catalysed by acetyl-CoA carboxylase, biotin carboxylase subunit: accC (L6Y89_19920); acetyl-CoA carboxylase carboxyl transferase subunit alpha: accA (L6Y89_03935); acetyl-CoA carboxylase carboxyl transferase subunit beta: accD (L6Y89_15340); acetyl-CoA carboxylase biotin carboxyl carrier protein: accB (L6Y89_19915).
Step 2: Malonyl-CoA <=> Malonyl-[acyl-carrier protein]. Malonyl-CoA + Acyl-carrier protein <=> CoA + Malonyl-[acyl-carrier protein] (R01626, EC 2.3.1.39). Catalysed by [acyl-carrier-protein] S-malonyltransferase: fabD (L6Y89_08270).
Step 3: From the substrate of step 1: Acetyl-CoA <=> Acetyl-[acyl-carrier protein]. Reaction R01624. No gene is listed for this step.
Step 4: Acetyl-[acyl-carrier protein] + Malonyl-[acyl-carrier protein] <=> Acetoacetyl-[acp]. Reaction R04355 (fabB, L6Y89_20960, fabF, L6Y89_20975), as in step 1 of module M00083.
  Alternative to steps 3-4: Acetyl-CoA + Malonyl-[acyl-carrier protein] <=> Acetoacetyl-[acp]. Acetyl-CoA + Malonyl-[acyl-carrier protein] <=> Acetoacetyl-[acp] + CoA + CO2 (R10707, EC 2.3.1.180). Catalysed by 3-oxoacyl-[acyl-carrier-protein] synthase III: L6Y89_08265.

## Pyruvate oxidation, pyruvate => acetyl-CoA (module M00307, complete in this genome)
Step 1: Pyruvate + Thiamin diphosphate => 2-(alpha-Hydroxyethyl)thiamine diphosphate. Pyruvate + Thiamin diphosphate <=> 2-(alpha-Hydroxyethyl)thiamine diphosphate + CO2 (R00014, EC 1.2.4.1, 2.2.1.6). Catalysed by pyruvate dehydrogenase E1 component: aceE (L6Y89_03620); acetolactate synthase I/II/III large subunit: ilvB, ilvI, alsS, L6Y89_18000, ilvG; acetolactate synthase I/III small subunit: ilvN; acetolactate synthase II small subunit: ilvM.
Step 2: 2-(alpha-Hydroxyethyl)thiamine diphosphate + Enzyme N6-(lipoyl)lysine <=> [Dihydrolipoyllysine-residue acetyltransferase] S-acetyldihydrolipoyllysine + Thiamin diphosphate (R03270, EC 1.2.4.1). Catalysed by pyruvate dehydrogenase E1 component: aceE.
Step 3: [Dihydrolipoyllysine-residue acetyltransferase] S-acetyldihydrolipoyllysine => Acetyl-CoA + Enzyme N6-(dihydrolipoyl)lysine. Acetyl-CoA + Enzyme N6-(dihydrolipoyl)lysine <=> CoA + [Dihydrolipoyllysine-residue acetyltransferase] S-acetyldihydrolipoyllysine (R02569, EC 2.3.1.12). Catalysed by pyruvate dehydrogenase E2 component (dihydrolipoyllysine-residue acetyltransferase): aceF (L6Y89_03625).
  Alternative to steps 1-3: Pyruvate <=> Acetyl-CoA. Pyruvate + CoA + NAD+ <=> Acetyl-CoA + CO2 + NADH + H+ (R00209, EC 1.2.1.104). Catalysed by pyruvate dehydrogenase E1 component: aceE; dihydrolipoyl dehydrogenase: lpdA; pyruvate dehydrogenase E2 component (dihydrolipoyllysine-residue acetyltransferase): aceF. Alternatively: 2 Reduced ferredoxin + Acetyl-CoA + CO2 + 2 H+ <=> 2 Oxidized ferredoxin + Pyruvate + CoA (R01196, EC 1.2.7.1). Catalysed by pyruvate-ferredoxin/flavodoxin oxidoreductase: nifJ (L6Y89_11605). Alternatively: Pyruvate + CoA + Oxidized flavodoxin <=> Acetyl-CoA + CO2 + Reduced flavodoxin (R10866, EC 1.2.8.1). Catalysed by pyruvate-ferredoxin/flavodoxin oxidoreductase: nifJ.
Step 4: Enzyme N6-(dihydrolipoyl)lysine <=> Enzyme N6-(lipoyl)lysine. Reaction R07618 (lpdA), as in step 6 of module M00009.

## dTDP-L-Rha biosynthesis, Glc-1P => dTDP-L-Rha (module M00793, complete in this genome)
Step 1: D-Glucose 1-phosphate <=> dTDP-glucose. dTTP + D-Glucose 1-phosphate <=> Diphosphate + dTDP-glucose (R02328, EC 2.7.7.24). Catalysed by glucose-1-phosphate thymidylyltransferase: rfbA (L6Y89_14200).
Step 2: dTDP-glucose <=> dTDP-4-oxo-6-deoxy-D-glucose. dTDP-glucose <=> dTDP-4-oxo-6-deoxy-D-glucose + H2O (R06513, EC 4.2.1.46). Catalysed by dTDP-glucose 4,6-dehydratase: rfbB (L6Y89_14210).
Step 3: dTDP-4-oxo-6-deoxy-D-glucose <=> dTDP-4-dehydro-beta-L-rhamnose (R06514, EC 5.1.3.13). Catalysed by dTDP-4-dehydrorhamnose 3,5-epimerase: rfbC (L6Y89_14195).
Step 4: dTDP-4-dehydro-beta-L-rhamnose <=> dTDP-L-rhamnose. dTDP-L-rhamnose + NADP+ <=> dTDP-4-dehydro-beta-L-rhamnose + NADPH + H+ (R02777, EC 1.1.1.133). Catalysed by dTDP-4-dehydrorhamnose reductase: rfbD (L6Y89_14205).

## Lipoic acid biosynthesis, plants and bacteria, octanoyl-ACP => dihydrolipoyl-E2/H (module M00881, complete in this genome)
Step 1: Octanoyl-[acp] <=> [Lipoyl-carrier protein E2]-N6-octanoyl-L-lysine. Octanoyl-[acp] + Lipoyl-carrier protein E2 <=> [Lipoyl-carrier protein E2]-N6-octanoyl-L-lysine + Acyl-carrier protein (R12427, EC 2.3.1.181). Catalysed by lipoyl(octanoyl) transferase: lipB (L6Y89_05910).
Step 2: [Lipoyl-carrier protein E2]-N6-octanoyl-L-lysine <=> Enzyme N6-(dihydrolipoyl)lysine. [Lipoyl-carrier protein E2]-N6-octanoyl-L-lysine + [Fe-S] cluster scaffold protein carrying a [4Fe-4S]2+ cluster + 2 S-Adenosyl-L-methionine + 2 Reduced [2Fe-2S] ferredoxin + 8 H+ <=> Enzyme N6-(dihydrolipoyl)lysine + [Fe-S] cluster scaffold protein + 2 Hydrogen sulfide + 4 Fe2+ + 2 L-Methionine + 2 5'-Deoxyadenosine + 2 Oxidized [2Fe-2S] ferredoxin (R12423, EC 2.8.1.8). Catalysed by lipoyl synthase: lipA (L6Y89_05900).
Step 3: From the substrate of step 1: Octanoyl-[acp] <=> [Glycine cleavage system H]-N6-octanoyl-L-lysine. Octanoyl-[acp] + Glycine cleavage system H <=> [Glycine cleavage system H]-N6-octanoyl-L-lysine + Acyl-carrier protein (R12428, EC 2.3.1.181). Catalysed by lipoyl(octanoyl) transferase: lipB.
Step 4: [Glycine cleavage system H]-N6-octanoyl-L-lysine <=> Dihydrolipoylprotein. [Glycine cleavage system H]-N6-octanoyl-L-lysine + [Fe-S] cluster scaffold protein carrying a [4Fe-4S]2+ cluster + 2 S-Adenosyl-L-methionine + 2 Reduced [2Fe-2S] ferredoxin + 8 H+ <=> Dihydrolipoylprotein + [Fe-S] cluster scaffold protein + 2 Hydrogen sulfide + 4 Fe2+ + 2 L-Methionine + 2 5'-Deoxyadenosine + 2 Oxidized [2Fe-2S] ferredoxin (R12424, EC 2.8.1.8). Catalysed by lipoyl synthase: lipA.

## Aerobactin biosynthesis, lysine => aerobactin (module M00918, complete in this genome)
Step 1: L-Lysine <=> N6-Hydroxy-L-lysine. L-Lysine + Oxygen + NADPH + H+ <=> N6-Hydroxy-L-lysine + NADP+ + H2O (R00448, EC 1.14.13.59). Catalysed by lysine N6-hydroxylase: L6Y89_13945.
Step 2: N6-Hydroxy-L-lysine <=> N6-Acetyl-N6-hydroxy-L-lysine. Acetyl-CoA + N6-Hydroxy-L-lysine <=> CoA + N6-Acetyl-N6-hydroxy-L-lysine (R03168, EC 2.3.1.102). Catalysed by acetyl CoA:N6-hydroxylysine acetyl transferase: L6Y89_13935.
Step 3: N6-Acetyl-N6-hydroxy-L-lysine + Citrate <=> N2-Citryl-N6-acetyl-N6-hydroxy-L-lysine. Citrate + N6-Acetyl-N6-hydroxy-L-lysine + ATP <=> N2-Citryl-N6-acetyl-N6-hydroxy-L-lysine + AMP + Diphosphate (R10090, EC 6.3.2.38). Catalysed by N2-citryl-N6-acetyl-N6-hydroxylysine synthase: L6Y89_13930.
Step 4: N2-Citryl-N6-acetyl-N6-hydroxy-L-lysine <=> Aerobactin. N2-Citryl-N6-acetyl-N6-hydroxy-L-lysine + N6-Acetyl-N6-hydroxy-L-lysine + ATP <=> Aerobactin + AMP + Diphosphate (R10091, EC 6.3.2.39). Catalysed by aerobactin synthase: iucC (L6Y89_13940).

## Thiamine salvage pathway, HMP/HET => TMP (module M00899, complete in this genome)
Step 1: 5-(2-Hydroxyethyl)-4-methylthiazole <=> 4-Methyl-5-(2-phosphooxyethyl)thiazole. ATP + 5-(2-Hydroxyethyl)-4-methylthiazole <=> ADP + 4-Methyl-5-(2-phosphooxyethyl)thiazole (R04448, EC 2.7.1.50). Catalysed by hydroxyethylthiazole kinase: thiM (L6Y89_14465).
Step 2: New starting compound: 4-Amino-5-hydroxymethyl-2-methylpyrimidine <=> 4-Amino-2-methyl-5-(phosphooxymethyl)pyrimidine. ATP + 4-Amino-5-hydroxymethyl-2-methylpyrimidine <=> ADP + 4-Amino-2-methyl-5-(phosphooxymethyl)pyrimidine (R03471, EC 2.7.1.49). Catalysed by hydroxymethylpyrimidine/phosphomethylpyrimidine kinase: thiD.
Step 3: 4-Amino-2-methyl-5-(phosphooxymethyl)pyrimidine <=> 4-Amino-5-hydroxymethyl-2-methylpyrimidine diphosphate. Reaction R04509 (thiD), as in step 7 of module M00127.
Step 4: 4-Amino-5-hydroxymethyl-2-methylpyrimidine diphosphate + 4-Methyl-5-(2-phosphooxyethyl)thiazole <=> Thiamin monophosphate. 4-Amino-5-hydroxymethyl-2-methylpyrimidine diphosphate + 4-Methyl-5-(2-phosphooxyethyl)thiazole <=> Diphosphate + Thiamin monophosphate (R03223, EC 2.5.1.3). Catalysed by thiamine-phosphate pyrophosphorylase: thiE.

## dTDP-D-Fuc4NAc biosynthesis, Glc-1P => dTDP-D-Fuc4NAc (module M01025, complete in this genome)
Step 1: D-Glucose 1-phosphate <=> dTDP-glucose. Reaction R02328 (rfbA), as in step 1 of module M00793.
Step 2: dTDP-glucose <=> dTDP-4-oxo-6-deoxy-D-glucose. Reaction R06513 (rfbB), as in step 2 of module M00793.
Step 3: dTDP-4-oxo-6-deoxy-D-glucose <=> dTDP-4-amino-4,6-dideoxy-D-galactose. dTDP-4-amino-4,6-dideoxy-D-galactose + 2-Oxoglutarate <=> dTDP-4-oxo-6-deoxy-D-glucose + L-Glutamate (R04438, EC 2.6.1.59). Catalysed by dTDP-4-amino-4,6-dideoxygalactose transaminase: rffA (L6Y89_00670).
Step 4: dTDP-4-amino-4,6-dideoxy-D-galactose <=> dTDP-4-acetamido-4,6-dideoxy-alpha-D-galactose. Acetyl-CoA + dTDP-4-amino-4,6-dideoxy-D-galactose <=> CoA + dTDP-4-acetamido-4,6-dideoxy-alpha-D-galactose (R10142, EC 2.3.1.210). Catalysed by dTDP-4-amino-4,6-dideoxy-D-galactose acyltransferase: rffC (L6Y89_00665).

## Serine biosynthesis, glycerate-3P => serine (module M00020, complete in this genome)
Step 1: 3-Phospho-D-glycerate <=> 3-Phosphonooxypyruvate. 3-Phospho-D-glycerate + NAD+ <=> 3-Phosphonooxypyruvate + NADH + H+ (R01513, EC 1.1.1.95). Catalysed by D-3-phosphoglycerate dehydrogenase / 2-oxoglutarate reductase: serA (L6Y89_17940).
Step 2: 3-Phosphonooxypyruvate <=> O-Phospho-L-serine. O-Phospho-L-serine + 2-Oxoglutarate <=> 3-Phosphonooxypyruvate + L-Glutamate (R04173, EC 2.6.1.52). Catalysed by phosphoserine aminotransferase: serC.
Step 3: O-Phospho-L-serine <=> L-Serine. O-Phospho-L-serine + H2O <=> L-Serine + Orthophosphate (R00582, EC 3.1.3.3). Catalysed by phosphoserine phosphatase: serB (L6Y89_03070).

## Phenylalanine biosynthesis, chorismate => phenylpyruvate => phenylalanine (module M00024, complete in this genome)
Step 1: Chorismate <=> Prephenate (R01715, EC 5.4.99.5). Catalysed by chorismate mutase: aroQ (L6Y89_13905); chorismate mutase / prephenate dehydratase: pheA (L6Y89_16420); chorismate mutase / prephenate dehydrogenase: tyrA (L6Y89_16430).
Step 2: Prephenate <=> Phenylpyruvate. Prephenate <=> Phenylpyruvate + H2O + CO2 (R01373, EC 4.2.1.51). Catalysed by chorismate mutase / prephenate dehydratase: pheA.
Step 3: Phenylpyruvate <=> L-Phenylalanine. L-Phenylalanine + 2-Oxoglutarate <=> Phenylpyruvate + L-Glutamate (R00694, EC 2.6.1.1, 2.6.1.57, 2.6.1.9). Catalysed by aspartate aminotransferase: L6Y89_07435; histidinol-phosphate aminotransferase: hisC; aromatic-amino-acid transaminase: tyrB.

## Tyrosine biosynthesis, chorismate => HPP => tyrosine (module M00025, complete in this genome)
Step 1: Chorismate <=> Prephenate. Reaction R01715 (aroQ, pheA, tyrA), as in step 1 of module M00024.
Step 2: Prephenate <=> 3-(4-Hydroxyphenyl)pyruvate. Prephenate + NAD+ <=> 3-(4-Hydroxyphenyl)pyruvate + CO2 + NADH + H+ (R01728, EC 1.3.1.12). Catalysed by chorismate mutase / prephenate dehydrogenase: tyrA.
Step 3: 3-(4-Hydroxyphenyl)pyruvate <=> L-Tyrosine. L-Tyrosine + 2-Oxoglutarate <=> 3-(4-Hydroxyphenyl)pyruvate + L-Glutamate (R00734, EC 2.6.1.1, 2.6.1.57, 2.6.1.9). Catalysed by aspartate aminotransferase: L6Y89_07435; histidinol-phosphate aminotransferase: hisC; aromatic-amino-acid transaminase: tyrB.

## Proline biosynthesis, glutamate => proline (module M00015, complete in this genome)
Step 1: L-Glutamate <=> L-Glutamyl 5-phosphate. ATP + L-Glutamate <=> ADP + L-Glutamyl 5-phosphate (R00239, EC 2.7.2.11). Catalysed by glutamate 5-kinase: proB (L6Y89_04230).
Step 2: L-Glutamyl 5-phosphate <=> L-Glutamate 5-semialdehyde. L-Glutamate 5-semialdehyde + Orthophosphate + NADP+ <=> L-Glutamyl 5-phosphate + NADPH + H+ (R03313, EC 1.2.1.41). Catalysed by glutamate-5-semialdehyde dehydrogenase: proA (L6Y89_04235).
Step 3: L-Glutamate 5-semialdehyde <=> (S)-1-Pyrroline-5-carboxylate. L-Glutamate 5-semialdehyde <=> (S)-1-Pyrroline-5-carboxylate + H2O (R03314). Non-enzymatic.
Step 4: (S)-1-Pyrroline-5-carboxylate <=> L-Proline. L-Proline + NADP+ <=> (S)-1-Pyrroline-5-carboxylate + NADPH + H+ (R01251, EC 1.5.1.2). Catalysed by pyrroline-5-carboxylate reductase: proC (L6Y89_04545).

## UDP-Glc biosynthesis, Glc => UDP-Glc (module M00549, complete in this genome)
Step 1: alpha-D-Glucose <=> alpha-D-Glucose 6-phosphate. Reaction R01786 (glk), as in step 1 of module M00001.
Step 2: alpha-D-Glucose 6-phosphate <=> D-Glucose 1-phosphate. D-Glucose 1-phosphate <=> alpha-D-Glucose 6-phosphate (R00959, EC 5.4.2.2). Catalysed by phosphoglucomutase: pgm (L6Y89_06140).
Step 3: D-Glucose 1-phosphate <=> UDP-glucose. UTP + D-Glucose 1-phosphate <=> Diphosphate + UDP-glucose (R00289, EC 2.7.7.9). Catalysed by UTP--glucose-1-phosphate uridylyltransferase: galU (L6Y89_12190), galF (L6Y89_14215).

## Betaine biosynthesis, choline => betaine (module M00555, complete in this genome)
Step 1: Choline <=> Betaine aldehyde. Choline + Acceptor <=> Betaine aldehyde + Reduced acceptor (R01025, EC 1.1.99.1). Catalysed by choline dehydrogenase: betA (L6Y89_05615).
Step 2: Betaine aldehyde <=> Betaine. Betaine aldehyde + NAD+ + H2O <=> Betaine + NADH + 2 H+ (R02565, EC 1.2.1.8). Catalysed by betaine-aldehyde dehydrogenase: betB (L6Y89_05620). Alternatively: Betaine aldehyde + NADP+ + H2O <=> Betaine + NADPH + 2 H+ (R02566, EC 1.2.1.8). Catalysed by betaine-aldehyde dehydrogenase: betB.

## Assimilatory nitrate reduction, nitrate => ammonia (module M00531, complete in this genome)
Step 1: Nitrate <=> Nitrite. Nitrite + Acceptor + H2O <=> Nitrate + Reduced acceptor (R00798, EC 1.7.99.-). Catalysed by nitrate reductase / nitrite oxidoreductase, alpha subunit: L6Y89_11315, L6Y89_12260; nitrate reductase / nitrite oxidoreductase, beta subunit: narH (L6Y89_11320), narH (L6Y89_12255); assimilatory nitrate reductase catalytic subunit: L6Y89_12285; nitrate reductase gamma subunit: narI (L6Y89_11330), narI (L6Y89_12245).
Step 2: Nitrite <=> Ammonia. Ammonia + 3 NAD+ + 2 H2O <=> Nitrite + 3 NADH + 3 H+ (R00787, EC 1.7.1.15, 1.7.1.4). Catalysed by nitrite reductase [NAD(P)H]: nirB (L6Y89_12290); nitrite reductase (NADH) large subunit: nirB (L6Y89_20445); nitrite reductase (NADH) small subunit: nirD (L6Y89_20450). Alternatively: Ammonia + 3 NADP+ + 2 H2O <=> Nitrite + 3 NADPH + 3 H+ (R00789, EC 1.7.1.4). Catalysed by nitrite reductase [NAD(P)H]: nirB.

## Phosphatidylethanolamine (PE) biosynthesis, PA => PS => PE (module M00093, complete in this genome)
Step 1: Phosphatidate <=> CDP-diacylglycerol. CTP + Phosphatidate <=> Diphosphate + CDP-diacylglycerol (R01799, EC 2.7.7.41). Catalysed by phosphatidate cytidylyltransferase: cdsA (L6Y89_03885).
Step 2: CDP-diacylglycerol <=> Phosphatidylserine. CDP-diacylglycerol + L-Serine <=> CMP + Phosphatidylserine (R01800, EC 2.7.8.8). Catalysed by CDP-diacylglycerol---serine O-phosphatidyltransferase: pssA (L6Y89_16355).
Step 3: Phosphatidylserine <=> Phosphatidylethanolamine. Phosphatidylserine <=> Phosphatidylethanolamine + CO2 (R02055, EC 4.1.1.65). Catalysed by phosphatidylserine decarboxylase: asd (L6Y89_01825).

## Arginine biosynthesis, ornithine => arginine (module M00844, complete in this genome)
Step 1: Carbamoyl phosphate + L-Ornithine <=> L-Citrulline. Carbamoyl phosphate + L-Ornithine <=> Orthophosphate + L-Citrulline (R01398, EC 2.1.3.3). Catalysed by ornithine carbamoyltransferase: argF (L6Y89_02450), argF (L6Y89_02495).
Step 2: L-Citrulline + L-Aspartate <=> N-(L-Arginino)succinate. ATP + L-Citrulline + L-Aspartate <=> AMP + Diphosphate + N-(L-Arginino)succinate (R01954, EC 6.3.4.5). Catalysed by argininosuccinate synthase: argG (L6Y89_19480).
Step 3: N-(L-Arginino)succinate <=> L-Arginine + Fumarate. N-(L-Arginino)succinate <=> Fumarate + L-Arginine (R01086, EC 4.3.2.1). Catalysed by argininosuccinate lyase: argH (L6Y89_21645).

## Sulfoquinovose degradation, sulfoglycolytic Embden-Meyerhof pathway, beta-sulfoquinovose => (S)-DHPS (module M01049, complete in this genome)
Step 1: 6-Sulfo-beta-D-quinovose <=> 6-Deoxy-6-sulfo-D-fructose (R10765, EC 5.3.1.31). Catalysed by sulfoquinovose isomerase: yihS (L6Y89_22025).
Step 2: 6-Deoxy-6-sulfo-D-fructose <=> 6-Deoxy-6-sulfo-D-fructose 1-phosphate. ATP + 6-Deoxy-6-sulfo-D-fructose <=> ADP + 6-Deoxy-6-sulfo-D-fructose 1-phosphate (R10970, EC 2.7.1.184). Catalysed by sulfofructose kinase: L6Y89_22010.
Step 3: 6-Deoxy-6-sulfo-D-fructose 1-phosphate <=> (2S)-3-Sulfolactaldehyde. 6-Deoxy-6-sulfo-D-fructose 1-phosphate <=> Glycerone phosphate + (2S)-3-Sulfolactaldehyde (R10760, EC 4.1.2.57). Catalysed by sulfofructosephosphate aldolase: yihT (L6Y89_22020).
Step 4: (2S)-3-Sulfolactaldehyde <=> (2S)-2,3-Dihydroxypropane-1-sulfonate. (2S)-2,3-Dihydroxypropane-1-sulfonate + NAD+ <=> (2S)-3-Sulfolactaldehyde + NADH + H+ (R10719, EC 1.1.1.373). Catalysed by 4-hydroxybutyrate dehydrogenase / sulfolactaldehyde 3-reductase: yihU (L6Y89_22015).

## GDP-Man biosynthesis, Fru-6P => GDP-Man (module M01000, complete in this genome)
Step 1: D-Fructose 6-phosphate <=> D-Mannose 6-phosphate. D-Mannose 6-phosphate <=> D-Fructose 6-phosphate (R00772, EC 5.3.1.8). Catalysed by mannose-6-phosphate isomerase: manA (L6Y89_09455).
Step 2: D-Mannose 6-phosphate <=> D-Mannose 1-phosphate (R01818, EC 5.4.2.8). Catalysed by phosphomannomutase: cpsG (L6Y89_14245).
Step 3: D-Mannose 1-phosphate <=> GDP-mannose. GTP + D-Mannose 1-phosphate <=> Diphosphate + GDP-mannose (R00885, EC 2.7.7.13). Catalysed by mannose-1-phosphate guanylyltransferase: cpsB (L6Y89_14250).

## Cysteine biosynthesis, serine => cysteine (module M00021, complete in this genome)
Step 1: L-Serine <=> O-Acetyl-L-serine. L-Serine + Acetyl-CoA <=> O-Acetyl-L-serine + CoA (R00586, EC 2.3.1.30). Catalysed by serine O-acetyltransferase: cysE (L6Y89_00605).
Step 2: O-Acetyl-L-serine + Hydrogen sulfide <=> L-Cysteine. O-Acetyl-L-serine + Hydrogen sulfide <=> L-Cysteine + Acetate (R00897, EC 2.5.1.47). Catalysed by cysteine synthase: cysK (L6Y89_15615).

## C10-C20 isoprenoid biosynthesis, bacteria (module M00364, complete in this genome)
Step 1: Dimethylallyl diphosphate + Isopentenyl diphosphate <=> Geranyl diphosphate. Dimethylallyl diphosphate + Isopentenyl diphosphate <=> Diphosphate + Geranyl diphosphate (R01658, EC 2.5.1.1). Catalysed by farnesyl diphosphate synthase: ispA (L6Y89_04720).
Step 2: Geranyl diphosphate + Isopentenyl diphosphate <=> trans,trans-Farnesyl diphosphate. Geranyl diphosphate + Isopentenyl diphosphate <=> Diphosphate + trans,trans-Farnesyl diphosphate (R02003, EC 2.5.1.10). Catalysed by farnesyl diphosphate synthase: ispA.
Step 3: trans,trans-Farnesyl diphosphate + Isopentenyl diphosphate <=> Geranylgeranyl diphosphate. Reaction R02061. No gene is listed for this step.

## Polyamine biosynthesis, arginine => ornithine => putrescine (module M00134, complete in this genome)
Step 1: L-Arginine <=> L-Ornithine. L-Arginine + H2O <=> L-Ornithine + Urea (R00551, EC 3.5.3.1). Catalysed by arginase: L6Y89_22440, L6Y89_22465.
Step 2: L-Ornithine <=> Putrescine. L-Ornithine <=> Putrescine + CO2 (R00670, EC 4.1.1.17). Catalysed by ornithine decarboxylase: speF (L6Y89_06150), L6Y89_18250.

## Cysteine biosynthesis, homocysteine + serine => cysteine (module M00338, complete in this genome)
Step 1: L-Serine + L-Homocysteine <=> L-Cystathionine. L-Serine + L-Homocysteine <=> L-Cystathionine + H2O (R01290, EC 4.2.1.22). Catalysed by cystathionine beta-synthase: L6Y89_09120.
Step 2: L-Cystathionine <=> L-Cysteine. L-Cystathionine + H2O <=> L-Cysteine + Ammonia + 2-Oxobutanoate (R01001, EC 4.4.1.1). Catalysed by cystathionine gamma-lyase: L6Y89_09115.

## Glutathione biosynthesis, glutamate => glutathione (module M00118, complete in this genome)
Step 1: L-Glutamate <=> gamma-L-Glutamyl-L-cysteine. ATP + L-Glutamate + L-Cysteine <=> ADP + Orthophosphate + gamma-L-Glutamyl-L-cysteine (R00894, EC 6.3.2.2). Catalysed by glutamate---cysteine ligase: gshA (L6Y89_16830); glutamate---cysteine ligase / carboxylate-amine ligase: L6Y89_05425.
Step 2: gamma-L-Glutamyl-L-cysteine <=> Glutathione. ATP + gamma-L-Glutamyl-L-cysteine + Glycine <=> ADP + Orthophosphate + Glutathione (R00497, EC 6.3.2.3). Catalysed by glutathione synthase: gshB (L6Y89_18115).

## Phosphate acetyltransferase-acetate kinase pathway, acetyl-CoA => acetate (module M00579, complete in this genome)
Step 1: Acetyl-CoA <=> Acetyl phosphate. Acetyl-CoA + Orthophosphate <=> CoA + Acetyl phosphate (R00230, EC 2.3.1.8). Catalysed by phosphate acetyltransferase: pta (L6Y89_15220).
Step 2: Acetyl phosphate <=> Acetate. ATP + Acetate <=> ADP + Acetyl phosphate (R00315, EC 2.7.2.1). Catalysed by acetate kinase: ackA (L6Y89_15215).

## Glycogen degradation, glycogen => glucose-6P (module M00855, complete in this genome)
Step 1: Starch <=> D-Glucose 1-phosphate. Starch + Orthophosphate <=> Amylose + D-Glucose 1-phosphate (R02111, EC 2.4.1.1). Catalysed by glycogen phosphorylase: malP (L6Y89_20620), glgP (L6Y89_20650); 4-alpha-glucanotransferase: malQ (L6Y89_20615); glycogen debranching enzyme: glgX (L6Y89_20665).
Step 2: D-Glucose 1-phosphate <=> D-Glucose 6-phosphate (R08639, EC 5.4.2.2). Catalysed by phosphoglucomutase: pgm.

## Proline degradation, proline => glutamate (module M00970, complete in this genome)
Step 1: L-Proline <=> (S)-1-Pyrroline-5-carboxylate. L-Proline + Quinone <=> (S)-1-Pyrroline-5-carboxylate + Hydroquinone (R01253, EC 1.5.5.2). Catalysed by RHH-type transcriptional regulator, proline utilization regulon repressor / proline dehydrogenase / delta 1-pyrroline-5-carboxylate dehydrogenase: putA (L6Y89_07920).
Step 2: (S)-1-Pyrroline-5-carboxylate <=> L-Glutamate 5-semialdehyde. L-Glutamate 5-semialdehyde <=> (S)-1-Pyrroline-5-carboxylate + H2O (R03314). Non-enzymatic.
Step 3: L-Glutamate 5-semialdehyde <=> L-Glutamate. L-Glutamate 5-semialdehyde + NADP+ + H2O <=> L-Glutamate + NADPH + H+ (R13148, EC 1.2.1.88). Catalysed by RHH-type transcriptional regulator, proline utilization regulon repressor / proline dehydrogenase / delta 1-pyrroline-5-carboxylate dehydrogenase: putA.

## GDP-L-Fuc biosynthesis, GDP-Man => GDP-L-Fuc (module M01016, complete in this genome)
Step 1: GDP-mannose <=> GDP-4-dehydro-6-deoxy-D-mannose. GDP-mannose <=> GDP-4-dehydro-6-deoxy-D-mannose + H2O (R00888, EC 4.2.1.47). Catalysed by GDPmannose 4,6-dehydratase: gmd (L6Y89_14270).
Step 2: GDP-4-dehydro-6-deoxy-D-mannose <=> GDP-L-fucose. GDP-L-fucose + NADP+ <=> GDP-4-dehydro-6-deoxy-D-mannose + NADPH + H+ (R05692, EC 1.1.1.271). Catalysed by GDP-L-fucose synthase: L6Y89_14265.

## UDP-ManNAcA biosynthesis, UDP-GlcNAc => UDP-ManNAcA (module M01014, complete in this genome)
Step 1: UDP-N-acetyl-alpha-D-glucosamine <=> UDP-N-acetyl-D-mannosamine (R00420, EC 5.1.3.14). Catalysed by UDP-N-acetylglucosamine 2-epimerase (non-hydrolysing): wecB (L6Y89_00655).
Step 2: UDP-N-acetyl-D-mannosamine <=> UDP-N-acetyl-D-mannosaminouronate. UDP-N-acetyl-D-mannosamine + 2 NAD+ + H2O <=> UDP-N-acetyl-D-mannosaminouronate + 2 NADH + 2 H+ (R03317, EC 1.1.1.336). Catalysed by UDP-N-acetyl-D-mannosaminuronic acid dehydrogenase: wecC (L6Y89_00660).

## Reductive citrate cycle (Arnon-Buchanan cycle) (module M00173, partly present)
Step 1: Acetyl-CoA <=> Pyruvate. Reaction R01196 (nifJ), as in the alternative to steps 1-3 of module M00307. Alternatively: Reaction R10866 (nifJ), as in the alternative to steps 1-3 of module M00307.
Step 2: Pyruvate <=> Phosphoenolpyruvate. ATP + Pyruvate + H2O <=> AMP + Phosphoenolpyruvate + Orthophosphate (R00199, EC 2.7.9.2). Catalysed by pyruvate, water dikinase: ppsA (L6Y89_08955).
Step 3: Phosphoenolpyruvate <=> Oxaloacetate. Orthophosphate + Oxaloacetate <=> H2O + Phosphoenolpyruvate + CO2 (R00345, EC 4.1.1.31). Catalysed by phosphoenolpyruvate carboxylase: ppc (L6Y89_21665).
Step 4: Oxaloacetate <=> (S)-Malate. Reaction R00342 (mdh), as in step 10 of module M00009.
Step 5: (S)-Malate <=> Fumarate. Reaction R01082 (fumD, L6Y89_09460, L6Y89_13600, fumC), as in step 9 of module M00009.
Step 6: Fumarate <=> Succinate. Reaction R02164 (sdhA, sdhB, sdhC, sdhD, frdA, L6Y89_01800, frdC, frdD), as in step 8 of module M00009. Alternatively: Succinate + NAD+ <=> Fumarate + NADH + H+ (R00402, EC 1.3.1.6). Catalysed by fumarate reductase (NADH): L6Y89_13590.
Step 7: Succinate <=> Succinyl-CoA. Reaction R00405 (sucD, sucC), as in step 7 of module M00009.
Step 8: Succinyl-CoA <=> 2-Oxoglutarate. Reaction R01197. No gene is listed for this step.
Step 9: 2-Oxoglutarate <=> Isocitrate. Reaction R00267 (icd), as in step 3 of module M00009.
Step 10: Isocitrate <=> cis-Aconitate. Reaction R01900 (acnB, acnA), as in step 2 of module M00009.
Step 11: cis-Aconitate <=> Citrate. Reaction R01325 (acnB, acnA), as in step 2 of module M00009.
Step 12: Citrate <=> (3S)-Citryl-CoA. Reaction R01322. No gene is listed for this step.
Step 13: (3S)-Citryl-CoA <=> Oxaloacetate + Acetyl-CoA. Reaction R00354. No gene is listed for this step.

## Reductive pentose phosphate cycle (Calvin cycle) (module M00165, partly present)
Step 1: CO2 + D-Ribulose 1,5-bisphosphate <=> 3-Phospho-D-glycerate. Reaction R00024. No gene is listed for this step.
Step 2: 3-Phospho-D-glycerate <=> 3-Phospho-D-glyceroyl phosphate. Reaction R01512 (pgk), as in step 7 of module M00001.
Step 3: 3-Phospho-D-glyceroyl phosphate <=> D-Glyceraldehyde 3-phosphate. Reaction R01061 (gapA, gap), as in step 6 of module M00001.
Step 4: D-Glyceraldehyde 3-phosphate <=> Glycerone phosphate. Reaction R01015 (tpiA), as in step 5 of module M00001.
Step 5: D-Glyceraldehyde 3-phosphate + Glycerone phosphate <=> D-Fructose 1,6-bisphosphate. Reaction R01068 (L6Y89_01530, fbaA, fbaB), as in step 4 of module M00001.
Step 6: D-Fructose 1,6-bisphosphate <=> D-Fructose 6-phosphate. Reaction R00762 (glpX, fbp), as in step 8 of module M00003.
Step 7: D-Fructose 6-phosphate + D-Glyceraldehyde 3-phosphate <=> D-Erythrose 4-phosphate + D-Xylulose 5-phosphate. Reaction R01067 (L6Y89_15225, L6Y89_15230, tkt), as in step 8 of module M00004.
Step 8: D-Erythrose 4-phosphate + Glycerone phosphate <=> Sedoheptulose 1,7-bisphosphate. Sedoheptulose 1,7-bisphosphate <=> Glycerone phosphate + D-Erythrose 4-phosphate (R01829, EC 4.1.2.13). Catalysed by fructose-bisphosphate aldolase, class II: L6Y89_01530, fbaA; fructose-bisphosphate aldolase, class I: fbaB.
Step 9: From the product of step 7: D-Erythrose 4-phosphate + D-Fructose 6-phosphate <=> Sedoheptulose 7-phosphate + D-Glyceraldehyde 3-phosphate. Reaction R08575 (tal), as in step 7 of module M00004.
Step 10: From the product of step 8: Sedoheptulose 1,7-bisphosphate <=> Sedoheptulose 7-phosphate. Reaction R01845. No gene is listed for this step.
Step 11: Sedoheptulose 7-phosphate + D-Glyceraldehyde 3-phosphate <=> D-Ribose 5-phosphate + D-Xylulose 5-phosphate. Reaction R01641 (L6Y89_15225, L6Y89_15230, tkt), as in step 6 of module M00004.
Step 12: D-Ribose 5-phosphate <=> D-Ribulose 5-phosphate. Reaction R01056 (rpiA), as in step 5 of module M00004.
Step 13: From the product of step 11: D-Xylulose 5-phosphate <=> D-Ribulose 5-phosphate. Reaction R01529 (rpe), as in step 4 of module M00004.
Step 14: D-Ribulose 5-phosphate <=> D-Ribulose 1,5-bisphosphate. ATP + D-Ribulose 5-phosphate <=> ADP + D-Ribulose 1,5-bisphosphate (R01523, EC 2.7.1.19). Catalysed by phosphoribulokinase: L6Y89_20395.

## Ubiquinone biosynthesis, O2-independent, prokaryotes, chorismate (+ polyprenyl-PP) => ubiquinol (module M00989, partly present)
Step 1: Chorismate <=> 4-Hydroxybenzoate. Reaction R01302 (ubiC), as in step 1 of module M00117.
Step 2: 4-Hydroxybenzoate + all-trans-Polyprenyl diphosphate <=> 4-Hydroxy-3-polyprenylbenzoate. Reaction R05000 (ubiA), as in step 2 of module M00117.
Step 3: 4-Hydroxy-3-polyprenylbenzoate <=> 2-Polyprenylphenol. Reaction R04985 (ubiD, L6Y89_15315, L6Y89_17130), as in step 3 of module M00117.
Step 4: 2-Polyprenylphenol <=> 2-Polyprenyl-6-hydroxyphenol. 2-Polyprenylphenol + Prephenate + Acceptor <=> 2-Polyprenyl-6-hydroxyphenol + Phenylpyruvate + CO2 + Reduced acceptor (R13439, EC 1.97.1.15). Catalysed by 2-(all-trans-polyprenyl)phenol 6-hydroxylase (prephenate) UbiU: L6Y89_19410; 2-(all-trans-polyprenyl)phenol 6-hydroxylase (prephenate) UbiV: L6Y89_19415.
Step 5: 2-Polyprenyl-6-hydroxyphenol <=> 2-Polyprenyl-6-methoxyphenol. Reaction R08769 (ubiG), as in step 5 of module M00117.
